Pentose and glucuronate interconversions in Oligotropha carboxidovorans (strain OM4)
Subsystem of Path2Models BMID000000142538, a genome-scale metabolic model of Oligotropha carboxidovorans (strain OM4). It holds 3 reactions and 5 genes.
The model assigns no subsystems; reactions are grouped by the KEGG pathway of their KEGG reaction, so a group may be only a fragment of its pathway. Arrows are two-way because the pipeline did not curate directions.

1. D-Ribulose-5-phosphate 3-epimerase, EC 5.1.3.1
   D-xylulose 5-phosphate(2-) <=> D-ribulose 5-phosphate(2-)  (intracellular)
   Genes: OCA4_c25230 or OCA4_pHCG3B00500
   KEGG R01529

2. UTP:alpha-D-glucose-1-phosphate uridylyltransferase, EC 2.7.7.9
   H(+) + diphosphate(3-) + UDP-D-glucose(2-) <=> H(+) + UTP (3-) + alpha-D-glucose 1-phosphate(2-)  (intracellular)
   Genes: OCA4_c29700
   KEGG R00289

3. UDP-glucose:NAD+ 6-oxidoreductase, EC 1.1.1.22
   H2O + UDP-D-glucose(2-) + 2 NAD(+) <=> 3 H(+) + 2 NADH(2-) + UDP-alpha-D-glucuronate(3-)  (intracellular)
   Genes: OCA4_c05760 or OCA4_c19060
   KEGG R00286